One subsystem of GCF_902652195.1 (pascalaldo/bigg_models_data), a genome-scale metabolic model of an organism or community that the file does not name: 9 reactions and 7 genes.
The model file names no subsystems; reactions are grouped by the subsystem or pathway that their identifiers have in BiGG, VMH, KEGG or MetaCyc, so a group may be only a fragment of its pathway.

1. CELBt2
   Cellobiose [extracellular space] + H+ [extracellular space] => Cellobiose [cytosol] + H+ [cytosol]
   Genes: CLOINNGCF_902652195_04995

2. GALt2_3
   Beta D-Galactose [extracellular space] + H+ [extracellular space] => Beta D-Galactose [cytosol] + H+ [cytosol]
   Genes: CLOINNGCF_902652195_04995

3. GLCAt2
   Alpha D-glucose [extracellular space] + H+ [extracellular space] => Alpha D-glucose [cytosol] + H+ [cytosol]
   Genes: CLOINNGCF_902652195_04995

4. MALt3r
   H+ [extracellular space] + L-Malate [cytosol] => H+ [cytosol] + L-Malate [extracellular space]
   Genes: CLOINNGCF_902652195_11255 or CLOINNGCF_902652195_11320

5. NAt6
   H+ [extracellular space] + Sodium [extracellular space] => H+ [cytosol] + Sodium [cytosol]
   Genes: CLOINNGCF_902652195_11100

6. D sorbitol transport in via proton symport
   H+ [extracellular space] + D-Sorbitol [extracellular space] => H+ [cytosol] + D-Sorbitol [cytosol]
   Genes: CLOINNGCF_902652195_04995

7. XANt3
   Uracil [extracellular space] + Xanthine [extracellular space] => Uracil [cytosol] + Xanthine [cytosol]
   Genes: CLOINNGCF_902652195_03325

8. Major Facilitator(MFS) TCDB:2.A.18.6.3
   L-Aspartate [extracellular space] + Sodium [extracellular space] => L-Aspartate [cytosol] + Sodium [cytosol]
   Genes: CLOINNGCF_902652195_00765

9. Major Facilitator(MFS) TCDB:2.A.1.14.6
   Sodium [extracellular space] + Phosphate [extracellular space] => Sodium [cytosol] + Phosphate [cytosol]
   Genes: CLOINNGCF_902652195_07405

Subsystem: Secondary transporters